A KEGG organism pathway
Organism: Klebsiella pneumoniae JM45 (Prokaryotes > Bacteria > Enterobacteria > Klebsiella)
Derived from the reference map by orthology, which does not show that the pathway is active here.

## Reactions
  D-Glucose 1-phosphate => dTDP-glucose. dTTP + D-Glucose 1-phosphate <=> Diphosphate + dTDP-glucose (R02328, EC 2.7.7.24). Catalysed by glucose-1-phosphate thymidylyltransferase: N559_4996.
  dTDP-glucose => dTDP-4-oxo-6-deoxy-D-glucose. dTDP-glucose <=> dTDP-4-oxo-6-deoxy-D-glucose + H2O (R06513, EC 4.2.1.46). Catalysed by dTDP-glucose 4,6-dehydratase: N559_4997.

The pathway described above: Acarbose and validamycin biosynthesis - Klebsiella pneumoniae JM45
KEGG pathway kpj00525
Class: Metabolism > Biosynthesis of other secondary metabolites
